Tryptophan metabolism in Escherichia coli KTE15
Subsystem of AGORA2 Escherichia coli KTE15, a genome-scale metabolic model of Escherichia coli KTE15, version 2.01. It holds 18 reactions and 29 genes.

1. 5-Hydroxy-L-Tryptophan Decarboxy-Lyase (5HLTDL), EC 4.1.1.28
   5-hydroxy-L-tryptophan + proton → Carbon dioxide + Serotonin  (cytosol)
   Genes: WP_001005579.1 or WCU_RS04325
   MetaNetX MNXR95078

2. 5-Hydroxykynurenamine Decarboxy-Lyase (5HXKYNDCL), EC 4.1.1.28
   5-hydroxykynurenine + proton → 5-Hydroxykynurenamine + Carbon dioxide  (cytosol)
   Genes: WCU_RS04325 or WP_001005579.1
   MetaNetX MNXR279

3. Acetyl Coenzyme A C-Acetyltransferase (ACACT1r), EC 2.3.1.9
   2 Acetyl-CoA ⇌ Acetoacetyl-CoA + Coenzyme A  (cytosol)
   Genes: (WP_000531977.1 or WCU_RS13225 or WCU_RS13790 or WP_000438714.1 or WCU_RS04880) or (WCU_RS13790 or WCU_RS10770 or WCU_RS13225 or WP_000656011.1 or WCU_RS04880 or WP_000786533.1)
   Rhea 21039; KEGG R00238; MetaNetX MNXR95194

4. anthranilate synthase (ANS), EC 4.1.3.27
   chorismate + L-glutamine → anthranilate + L-glutamate + proton + Pyruvate  (cytosol)
   Genes: 1169334.3.1210_1.peg or 1169334.3.1865_1.peg
   MetaNetX MNXR32743

5. anthranilate phosphoribosyltransferase (ANPRT), EC 2.4.2.18
   anthranilate + 5-Phospho-alpha-D-ribose 1-diphosphate → Diphosphate + N-(5-Phospho-D-ribosyl)anthranilate  (cytosol)
   Genes: 1169334.3.1209_5.peg
   MetaNetX MNXR68365

6. phosphoribosylanthranilate isomerase (PRAI), EC 5.3.1.24
   N-(5-Phospho-D-ribosyl)anthranilate ⇌ 1-(2-Carboxyphenylamino)-1-deoxy-D-ribulose 5-phosphate  (cytosol)
   Genes: 1169334.3.1208_9_6.peg
   MetaNetX MNXR4422

7. indole-3-glycerol-phosphate synthase (IGPS), EC 4.1.1.48
   1-(2-Carboxyphenylamino)-1-deoxy-D-ribulose 5-phosphate + proton → C-(3-Indolyl)-glycerol 3-phosphate + Carbon dioxide + Water  (cytosol)
   Genes: 1169334.3.1208_9_6.peg
   MetaNetX MNXR3091

8. tryptophan synthase (indoleglycerol phosphate) (TRPS1), EC 4.2.1.20
   C-(3-Indolyl)-glycerol 3-phosphate + L-serine → Glyceraldehyde 3-phosphate + Water + L-tryptophan  (cytosol)
   Genes: 1169334.3.1206_10.peg or 1169334.3.1207_11.peg
   MetaNetX MNXR7565

9. (1S,2R)-1-C-(indol-3-yl)glycerol 3-phosphate (TRPS3r), EC 4.2.1.20
   C-(3-Indolyl)-glycerol 3-phosphate ⇌ Glyceraldehyde 3-phosphate + Indole  (cytosol)
   Genes: (WCU_RS18400 and WCU_RS18395) or WCU_RS23455
   MetaNetX MNXR9546

10. tryptophan synthase (indole) (TRPS2), EC 4.2.1.122, 4.2.1.20
   Indole + L-serine → Water + L-tryptophan  (cytosol)
   Genes: (WCU_RS18395 and WCU_RS18400) or WCU_RS23455

11. L-Tryptophan Decarboxy-Lyase (LTDCL), EC 4.1.1.28
   proton + L-tryptophan → Carbon dioxide + Tryptamine  (cytosol)
   Genes: WCU_RS04325 or WP_001005579.1
   Rhea 30342; KEGG R00685; MetaNetX MNXR101250

12. Tryptophan 2-monooxygenase (L_TRPCOO), EC 1.13.12.3
   O2 + L-tryptophan → Carbon dioxide + Water + Indole-3-acetamide  (cytosol)
   MetaNetX MNXR7538

13. Tryptophanase (L-tryptophan) irreversible (TRPAS2i)
   Water + L-tryptophan → Indole + Ammonium + Pyruvate  (cytosol)

14. anthranilate synthase 2 (ANS2), EC 4.1.3.27
   chorismate + Ammonium → anthranilate + Water + proton + Pyruvate  (cytosol)
   Genes: (WCU_RS18380 and WCU_RS18385) or (WP_000052185.1 or WCU_RS23565)
   MetaNetX MNXR81688

15. 5-(2-Formylethyl)-4,6-dihydroxypicolinate: NADP+ Oxidoreductase (FEDHPNTOR)
   5-(beta-Formylethyl)-4,6-dihydroxypicolinate + Water + Nicotinamide adenine dinucleotide phosphate ⇌ 5-(beta-Carboxyethyl)-4,6-dihydroxypicolinate + 2 proton + Nicotinamide adenine dinucleotide phosphate - reduced  (cytosol)
   Genes: WP_001289178.1 or WCU_RS07020 or WP_000799949.1

16. 5-(2-Formylethyl)-4,6-dihydroxypicolinate: NAD+ Oxidoreductase (FEDHPOR)
   5-(beta-Formylethyl)-4,6-dihydroxypicolinate + Water + Nicotinamide adenine dinucleotide ⇌ 5-(beta-Carboxyethyl)-4,6-dihydroxypicolinate + 2 proton + Nicotinamide adenine dinucleotide - reduced  (cytosol)
   Genes: WCU_RS07020 or WP_000799949.1 or WP_001289178.1

17. Catalase (HMR_4227), EC 1.11.1.6
   2 3-hydroxyanthranilate + 4 O2 → Cinnavalininate + 2 Hydrogen peroxide + 4 proton + 2 superoxide  (cytosol)
   Genes: WCU_RS16580 or WCU_RS04390
   KEGG R02670

18. Picolinic Acid Decarboxylase (PCLAD), EC 4.1.1.45
   cis,cis-2-amino-3-(3-oxoprop-1-enyl)but-2-enedioate + proton → 2-aminomuconate 6-semialdehyde(1-) + Carbon dioxide  (cytosol)
   Genes: WP_001309803.1
   Rhea 16560; KEGG R04323; MetaNetX MNXR102410

Genes: WP_001005579.1, WCU_RS04325, WP_000531977.1, WCU_RS13225, WCU_RS13790, WP_000438714.1, WCU_RS04880, WCU_RS10770, WP_000656011.1, WP_000786533.1, 1169334.3.1209_5.peg, 1169334.3.1210_1.peg, 1169334.3.1865_1.peg, WCU_RS18380, WCU_RS18385, WP_000052185.1, WCU_RS23565, WP_001289178.1, WCU_RS07020, WP_000799949.1, WCU_RS16580, WCU_RS04390, 1169334.3.1208_9_6.peg, WP_001309803.1, 1169334.3.1206_10.peg, 1169334.3.1207_11.peg, WCU_RS18395, WCU_RS18400, WCU_RS23455